# Starch and sucrose metabolism - Halomonas sp. NyZ770
KEGG pathway hany00500
Organism: Halomonas sp. NyZ770 (Prokaryotes > Bacteria > other Gammaproteobacteria > Halomonas)
Genes are placed on KEGG's reference pathway by orthology. The organism may not use every step.
Only part of this genome's gene assignments is listed here.
Class: Metabolism > Carbohydrate metabolism

## Reactions
  D-Glucose 1-phosphate <=> D-Glucose 6-phosphate (R08639, EC 5.4.2.2). Catalysed by phosphoglucomutase: pgm (LG409_06280).
  D-Glucose => D-Glucose 6-phosphate. ATP + D-Glucose <=> ADP + D-Glucose 6-phosphate (R00299, EC 2.7.1.2). Catalysed by glucokinase: glk (LG409_10630).
  D-Glucose 6-phosphate <=> D-Fructose 6-phosphate (R00771, EC 5.3.1.9). Catalysed by glucose-6-phosphate isomerase: pgi (LG409_06285), pgi (LG409_06580), pgi (LG409_10800).
  Maltose => D-Glucose. Maltose + H2O <=> 2 D-Glucose (R00028, EC 3.2.1.20). Catalysed by alpha-glucosidase: LG409_10720.
  Sucrose => D-Glucose + D-Fructose. Sucrose + H2O <=> D-Fructose + D-Glucose (R00801, EC 3.2.1.20). Catalysed by alpha-glucosidase: LG409_10720.
